One subsystem of GCF_009876385.1 (pascalaldo/bigg_models_data), a genome-scale metabolic model of an organism or community that the file does not name: 12 reactions and 22 genes.
The model file names no subsystems; reactions are grouped by the subsystem or pathway that their identifiers have in BiGG, VMH, KEGG or MetaCyc, so a group may be only a fragment of its pathway.

1. L-arginine transport via ABC system, EC 3.6.3.21
   L-Arginine [extracellular space] + ATP [cytosol] + H2O [cytosol] -> ADP [cytosol] + L-Arginine [cytosol] + H+ [cytosol] + Phosphate [cytosol]
   Genes: CLOINNGCF_009876385_03235 or CLOINNGCF_009876385_07435 or CLOINNGCF_009876385_10175 or CLOINNGCF_009876385_10180 or (CLOINNGCF_009876385_00540 and CLOINNGCF_009876385_00545 and CLOINNGCF_009876385_00550)

2. L-asparagine transport via ABC system
   L-Asparagine [extracellular space] + ATP [cytosol] + H2O [cytosol] -> ADP [cytosol] + L-Asparagine [cytosol] + H+ [cytosol] + Phosphate [cytosol]
   Genes: CLOINNGCF_009876385_03235 or CLOINNGCF_009876385_07435 or CLOINNGCF_009876385_10175 or CLOINNGCF_009876385_10180

3. Glycine transport via ABC system
   ATP [cytosol] + Glycine [extracellular space] + H2O [cytosol] -> ADP [cytosol] + Glycine [cytosol] + H+ [cytosol] + Phosphate [cytosol]
   Genes: CLOINNGCF_009876385_03235 or CLOINNGCF_009876385_07435 or CLOINNGCF_009876385_10175 or CLOINNGCF_009876385_10180

4. L-lysine transport via ABC system, EC 3.6.3.21
   ATP [cytosol] + H2O [cytosol] + L-Lysine [extracellular space] -> ADP [cytosol] + H+ [cytosol] + L-Lysine [cytosol] + Phosphate [cytosol]
   Genes: CLOINNGCF_009876385_03235 or CLOINNGCF_009876385_07435 or CLOINNGCF_009876385_10175 or CLOINNGCF_009876385_10180

5. NAabc
   ATP [cytosol] + H2O [cytosol] + Sodium [extracellular space] -> ADP [cytosol] + H+ [cytosol] + Sodium [cytosol] + Phosphate [cytosol]
   Genes: CLOINNGCF_009876385_00780 or CLOINNGCF_009876385_10475 or CLOINNGCF_009876385_13265

6. NO3abc
   ATP [cytosol] + H2O [cytosol] + Nitrate [extracellular space] -> ADP [cytosol] + H+ [cytosol] + Nitrate [cytosol] + Phosphate [cytosol]
   Genes: CLOINNGCF_009876385_00395 or CLOINNGCF_009876385_17680 or (CLOINNGCF_009876385_20775 and CLOINNGCF_009876385_20780 and CLOINNGCF_009876385_20785)

7. PHEabc
   ATP [cytosol] + H2O [cytosol] + L-Phenylalanine [extracellular space] -> ADP [cytosol] + H+ [cytosol] + L-Phenylalanine [cytosol] + Phosphate [cytosol]
   Genes: CLOINNGCF_009876385_03235 or CLOINNGCF_009876385_07435 or CLOINNGCF_009876385_10175 or CLOINNGCF_009876385_10180

8. PPATabc
   ATP [cytosol] + H2O [cytosol] + Phosphonate [extracellular space] -> ADP [cytosol] + H+ [cytosol] + Phosphate [cytosol] + Phosphonate [cytosol]
   Genes: CLOINNGCF_009876385_09175 or CLOINNGCF_009876385_09190

9. L-serine transport via ABC system
   ATP [cytosol] + H2O [cytosol] + L-Serine [extracellular space] -> ADP [cytosol] + H+ [cytosol] + Phosphate [cytosol] + L-Serine [cytosol]
   Genes: CLOINNGCF_009876385_03235 or CLOINNGCF_009876385_07435 or CLOINNGCF_009876385_10175 or CLOINNGCF_009876385_10180

10. L-threonine transport via ABC system
   ATP [cytosol] + H2O [cytosol] + L-Threonine [extracellular space] -> ADP [cytosol] + H+ [cytosol] + Phosphate [cytosol] + L-Threonine [cytosol]
   Genes: CLOINNGCF_009876385_03235 or CLOINNGCF_009876385_07435 or CLOINNGCF_009876385_10175 or CLOINNGCF_009876385_10180 or (CLOINNGCF_009876385_01985 and CLOINNGCF_009876385_01990 and CLOINNGCF_009876385_01995 and CLOINNGCF_009876385_02000 and CLOINNGCF_009876385_02005)

11. TRPabc
   ATP [cytosol] + H2O [cytosol] + L-Tryptophan [extracellular space] -> ADP [cytosol] + H+ [cytosol] + Phosphate [cytosol] + L-Tryptophan [cytosol]
   Genes: CLOINNGCF_009876385_03235 or CLOINNGCF_009876385_07435 or CLOINNGCF_009876385_10175 or CLOINNGCF_009876385_10180

12. TYRabc
   ATP [cytosol] + H2O [cytosol] + L-Tyrosine [extracellular space] -> ADP [cytosol] + H+ [cytosol] + Phosphate [cytosol] + L-Tyrosine [cytosol]
   Genes: CLOINNGCF_009876385_03235 or CLOINNGCF_009876385_07435 or CLOINNGCF_009876385_10175 or CLOINNGCF_009876385_10180

Subsystem: ATP-driven transport